Biotin metabolism in an organism or community that the file does not name
Subsystem of iMF721 4 April 2014 (combogenomics/SyntheticMicrobialLoop), a genome-scale metabolic model of an organism or community that the file does not name. It holds 5 reactions and 5 genes.
The model file names no subsystems; reactions are grouped by the subsystem or pathway that their identifiers have in BiGG, VMH, KEGG or MetaCyc, so a group may be only a fragment of its pathway.

1. 6-Carboxyhexanoyl-CoA:L-alanine C-carboxyhexanoyltransferase (rxn02297), EC 2.3.1.47
   L-Alanine + H+ + Pimeloyl-CoA ⇌ CoA + CO2 + 8-Amino-7-oxononanoate  (cytosol)
   Genes: PSHAa1608

2. S-Adenosyl-L-methionine:8-amino-7-oxononanoate aminotransferase (rxn02312), EC 2.6.1.62
   S-Adenosyl-L-methionine + 8-Amino-7-oxononanoate ⇌ 7-8-Diaminononanoate + S-Adenosyl-4-methylthio-2-oxobutanoate  (cytosol)
   Genes: PSHAa1610

3. 7,8-Diaminononanoate:carbon-dioxide cyclo-ligase (rxn02277), EC 6.3.3.3
   ATP + CO2 + 7-8-Diaminononanoate ⇌ ADP + Phosphate_HO4P + 3 H+ + Dethiobiotin  (cytosol)
   Genes: PSHAa1606

4. dethiobiotin:sulfur sulfurtransferase (rxn14045), EC 2.8.1.6
   2 S-Adenosyl-L-methionine + 2 H+ + S + Dethiobiotin + 2 e- ⇌ 2 L-Methionine + BIOT + 2 5'-Deoxyadenosine  (cytosol)
   Genes: PSHAa1609

5. Biotin:CoA ligase (AMP-forming) (rxn00792), EC 6.2.1.11
   PPi + Biotinyl-5-AMP → ATP + H+ + BIOT  (cytosol)
   Genes: GapFill

Genes: PSHAa1608, PSHAa1606, PSHAa1610, GapFill, PSHAa1609